One subsystem of AGORA2 Streptococcus agalactiae GB00654, a genome-scale metabolic model of Streptococcus agalactiae GB00654, version 2.01: 19 reactions and 13 genes.

1. beta-fructofuranosidase, EC 3.2.1.26
   H2O + Sucrose 6-phosphate => D-Fructose + D-Glucose 6-phosphate  (cytosol)
   MetaNetX MNXR82862

2. glycogen synthase (ADPGlc), EC 2.4.1.21
   ADP alpha-D-glucoside(2-) => ADP + Glycogen + H+  (cytosol)
   Genes: SAG0337_RS111955
   MetaNetX MNXR80378

3. glycogen phosphorylase
   Glycogen + phosphate => D-Glucose 1-phosphate  (cytosol)
   Genes: SAG0337_RS118795 or glgP [WP_000197731.1]
   MetaNetX MNXR93939

4. 3 phospho D glyceroyl phosphate alpha D glucose 1 phosphate 6 phosphotransferase
   3-Phospho-D-glyceroyl phosphate + D-Glucose 1-phosphate => 3-Phospho-D-glycerate + Alpha-D-Glucose 1,6-bisphosphate  (cytosol)
   Genes: SAG0337_RS116915 or WP_000820830.1

5. D Glucose 1 phosphate D glucose 1 phosphate 6 phosphotransferase irreversible
   2 D-Glucose 1-phosphate + H+ => Alpha-D-Glucose 1,6-bisphosphate + D-glucose  (cytosol)
   Genes: WP_001062640.1

6. Sucrose:sucrose 1F-beta-D-fructosyltransferase
   2 Sucrose <=> 1F-beta-D-Fructosylsucrose + D-glucose  (cytosol)
   Genes: WP_000276178.1 or SAG0337_RS119480

7. Maltodextrin phosphorylase (maltopentaose), EC 2.4.1.1
   maltopentaose + phosphate <=> D-Glucose 1-phosphate + Maltotetraose  (cytosol)
   Genes: SAG0337_RS118795 or glgP [WP_000197731.1]
   MetaNetX MNXR83380

8. Maltodextrin phosphorylase (maltohexaose), EC 2.4.1.1
   Maltohexaose + phosphate <=> D-Glucose 1-phosphate + maltopentaose  (cytosol)
   Genes: glgP [WP_000197731.1] or SAG0337_RS118795
   MetaNetX MNXR39735

9. Maltodextrin phosphorylase (maltoheptaose), EC 2.4.1.1
   maltoheptaose + phosphate <=> D-Glucose 1-phosphate + Maltohexaose  (cytosol)
   Genes: glgP [WP_000197731.1] or SAG0337_RS118795
   MetaNetX MNXR39736

10. Amylomaltase (maltohexaose), EC 2.4.1.25
   Maltose + Maltohexaose => D-glucose + maltoheptaose  (cytosol)
   Genes: SAG0337_RS118790
   MetaNetX MNXR94166

11. Amylomaltase (maltopentaose), EC 2.4.1.25
   Maltose + maltopentaose => D-glucose + Maltohexaose  (cytosol)
   Genes: SAG0337_RS118790
   MetaNetX MNXR94165

12. Amylomaltase (maltotetraose), EC 2.4.1.25
   Maltose + Maltotetraose => D-glucose + maltopentaose  (cytosol)
   Genes: SAG0337_RS118790
   MetaNetX MNXR94164

13. maltose-6-phosphate hydrolase, EC 3.2.1.122
   H2O + Maltose 6-phosphate => D-Glucose 6-phosphate + D-glucose  (cytosol)
   MetaNetX MNXR93691

14. Maltodextrin Glucosidase (Maltotriose), EC 3.2.1.20
   H2O + maltotriose => D-glucose + Maltose  (cytosol)
   MetaNetX MNXR101619

15. Amylomaltase (maltotriose), EC 2.4.1.25
   Maltose + maltotriose => D-glucose + Maltotetraose  (cytosol)
   Genes: SAG0337_RS118790
   MetaNetX MNXR94163

16. maltose O-acetyltransferase, EC 2.3.1.79
   Acetyl-CoA + Maltose <=> Acetyl-maltose + CoA  (cytosol)
   Genes: SAG0337_RS116580
   MetaNetX MNXR3392

17. pullulane hydrolysis by alpha-1,6 pullulanase and alpha-amylase, EC 3.2.1.41
   399 H2O + pullulan (n=1200 repeat units, alpha-1,4 and alph-1,6 bounds) => 400 maltotriose  (extracellular space)

18. trehalose-6-phosphate hydrolase, EC 3.2.1.93
   H2O + alpha,alpha-Trehalose 6-phosphate => D-Glucose 6-phosphate + D-glucose  (cytosol)
   Genes: SAG0337_RS115685
   MetaNetX MNXR93690

19. Alpha, Alpha-Trehalase, EC 3.2.1.28
   H2O + Trehalose => 2 D-glucose  (cytosol)
   Genes: SAG0337_RS111195 or WP_000966715.1
   KEGG R06103; MetaNetX MNXR95163

Subsystem: Starch and sucrose metabolism